Pathway: Arginine and proline metabolism - Acinetobacter sp. TGL-Y2
KEGG pathway acv00330
Organism: Acinetobacter sp. TGL-Y2 (Prokaryotes > Bacteria > other Gammaproteobacteria > Acinetobacter)
Genes are placed on KEGG's reference pathway by orthology. The organism may not use every step.
Class: Metabolism > Amino acid metabolism

Proline biosynthesis, glutamate => proline (module M00015, complete in this genome):
(1) L-Glutamate => L-Glutamyl 5-phosphate. ATP + L-Glutamate <=> ADP + L-Glutamyl 5-phosphate (R00239, EC 2.7.2.11). Catalysed by glutamate 5-kinase: AMD27_06575.
(2) L-Glutamyl 5-phosphate => L-Glutamate 5-semialdehyde. L-Glutamate 5-semialdehyde + Orthophosphate + NADP+ <=> L-Glutamyl 5-phosphate + NADPH + H+ (R03313, EC 1.2.1.41). Catalysed by glutamate-5-semialdehyde dehydrogenase: AMD27_02430.
(3) L-Glutamate 5-semialdehyde <=> (S)-1-Pyrroline-5-carboxylate. L-Glutamate 5-semialdehyde <=> (S)-1-Pyrroline-5-carboxylate + H2O (R03314). Non-enzymatic.
(4) (S)-1-Pyrroline-5-carboxylate <=> L-Proline. L-Proline + NADP+ <=> (S)-1-Pyrroline-5-carboxylate + NADPH + H+ (R01251, EC 1.5.1.2). Catalysed by pyrroline-5-carboxylate reductase: AMD27_02820.

Proline degradation, proline => glutamate (module M00970, complete in this genome):
(1) L-Proline => (S)-1-Pyrroline-5-carboxylate. L-Proline + Quinone <=> (S)-1-Pyrroline-5-carboxylate + Hydroquinone (R01253, EC 1.5.5.2). Catalysed by RHH-type transcriptional regulator, proline utilization regulon repressor / proline dehydrogenase / delta 1-pyrroline-5-carboxylate dehydrogenase: putA (AMD27_09225).
(2) (S)-1-Pyrroline-5-carboxylate <=> L-Glutamate 5-semialdehyde. L-Glutamate 5-semialdehyde <=> (S)-1-Pyrroline-5-carboxylate + H2O (R03314). Non-enzymatic.
(3) L-Glutamate 5-semialdehyde => L-Glutamate. L-Glutamate 5-semialdehyde + NADP+ + H2O <=> L-Glutamate + NADPH + H+ (R13148, EC 1.2.1.88). Catalysed by RHH-type transcriptional regulator, proline utilization regulon repressor / proline dehydrogenase / delta 1-pyrroline-5-carboxylate dehydrogenase: putA.

Further reactions:
  N4-Acetylaminobutanal => 4-Acetamidobutanoate. N4-Acetylaminobutanal + NAD+ + H2O <=> 4-Acetamidobutanoate + NADH + H+ (R05050, EC 1.2.1.3). Catalysed by aldehyde dehydrogenase (NAD+): AMD27_06735.
  (S)-1-Pyrroline-5-carboxylate <=> L-Proline. L-Proline + NAD+ <=> (S)-1-Pyrroline-5-carboxylate + NADH + H+ (R01248, EC 1.5.1.2). Catalysed by pyrroline-5-carboxylate reductase: AMD27_02820.
  4-Guanidinobutanamide => 4-Guanidinobutanoate. 4-Guanidinobutanamide + H2O <=> 4-Guanidinobutanoate + Ammonia (R03180, EC 3.5.1.4). Catalysed by amidase: amiE (AMD27_03690).
  4-Aminobutyraldehyde => 4-Aminobutanoate. 4-Aminobutyraldehyde + NADP+ + H2O <=> 4-Aminobutanoate + NADPH + H+ (R01986, EC 1.2.1.3). Catalysed by aldehyde dehydrogenase (NAD+): AMD27_06735.
  4-Aminobutyraldehyde => 4-Aminobutanoate. 4-Aminobutyraldehyde + NAD+ + H2O <=> 4-Aminobutanoate + NADH + H+ (R02549, EC 1.2.1.3). Catalysed by aldehyde dehydrogenase (NAD+): AMD27_06735.
  L-Glutamate 5-semialdehyde => L-Glutamate. L-Glutamate 5-semialdehyde + NAD+ + H2O <=> L-Glutamate + NADH + H+ (R00245, EC 1.2.1.88). Catalysed by RHH-type transcriptional regulator, proline utilization regulon repressor / proline dehydrogenase / delta 1-pyrroline-5-carboxylate dehydrogenase: putA.
  (S)-1-Pyrroline-5-carboxylate => L-Glutamate. (S)-1-Pyrroline-5-carboxylate + NAD+ + 2 H2O <=> L-Glutamate + NADH + H+ (R00707, EC 1.2.1.88). Catalysed by RHH-type transcriptional regulator, proline utilization regulon repressor / proline dehydrogenase / delta 1-pyrroline-5-carboxylate dehydrogenase: putA.
  L-1-Pyrroline-3-hydroxy-5-carboxylate => Hydroxyproline. Hydroxyproline + NAD+ <=> L-1-Pyrroline-3-hydroxy-5-carboxylate + NADH + H+ (R03291, EC 1.5.1.2). Catalysed by pyrroline-5-carboxylate reductase: AMD27_02820.
  L-1-Pyrroline-3-hydroxy-5-carboxylate => Hydroxyproline. Hydroxyproline + NADP+ <=> L-1-Pyrroline-3-hydroxy-5-carboxylate + NADPH + H+ (R03293, EC 1.5.1.2). Catalysed by pyrroline-5-carboxylate reductase: AMD27_02820.
  L-4-Hydroxyglutamate semialdehyde => L-erythro-4-Hydroxyglutamate. L-erythro-4-Hydroxyglutamate + NADH + H+ <=> L-4-Hydroxyglutamate semialdehyde + NAD+ + H2O (R05051, EC 1.2.1.88). Catalysed by RHH-type transcriptional regulator, proline utilization regulon repressor / proline dehydrogenase / delta 1-pyrroline-5-carboxylate dehydrogenase: putA.
  L-erythro-4-Hydroxyglutamate => (4R)-4-Hydroxy-2-oxoglutarate. L-erythro-4-Hydroxyglutamate + 2-Oxoglutarate <=> (4R)-4-Hydroxy-2-oxoglutarate + L-Glutamate (R05052, EC 2.6.1.1). Catalysed by aspartate aminotransferase: AMD27_05965.
  L-1-Pyrroline-3-hydroxy-5-carboxylate => L-erythro-4-Hydroxyglutamate. L-1-Pyrroline-3-hydroxy-5-carboxylate + NAD+ + 2 H2O <=> L-erythro-4-Hydroxyglutamate + NADH + H+ (R04444, EC 1.2.1.88). Catalysed by RHH-type transcriptional regulator, proline utilization regulon repressor / proline dehydrogenase / delta 1-pyrroline-5-carboxylate dehydrogenase: putA.
  L-1-Pyrroline-3-hydroxy-5-carboxylate => L-erythro-4-Hydroxyglutamate. L-1-Pyrroline-3-hydroxy-5-carboxylate + NADP+ + 2 H2O <=> L-erythro-4-Hydroxyglutamate + NADPH + H+ (R04445, EC 1.2.1.88). Catalysed by RHH-type transcriptional regulator, proline utilization regulon repressor / proline dehydrogenase / delta 1-pyrroline-5-carboxylate dehydrogenase: putA.

Modules complete in this genome:
  Proline biosynthesis, glutamate => proline (M00015)
  Proline degradation, proline => glutamate (M00970)
